Pathway: Metabolic pathways - Polaribacter sp. Q13 (part 4 of 6)
KEGG pathway polq01100
Organism: Polaribacter sp. Q13 (Prokaryotes > Bacteria > Bacteroidota > Polaribacter)
Projected from a reference pathway through KEGG orthologs, so not all of it need apply to this organism.

UDP-MurNAc biosynthesis, Fru-6P => UDP-MurNAc (module M00995, partly present):
(1) D-Fructose 6-phosphate <=> D-Glucosamine 6-phosphate. L-Glutamine + D-Fructose 6-phosphate <=> L-Glutamate + D-Glucosamine 6-phosphate (R00768, EC 2.6.1.16). Catalysed by glutamine---fructose-6-phosphate transaminase (isomerizing): glmS (JOP69_11225).
(2) D-Glucosamine 6-phosphate <=> alpha-D-Glucosamine 1-phosphate. Reaction R02060. No gene is listed for this step.
(3) alpha-D-Glucosamine 1-phosphate <=> N-Acetyl-alpha-D-glucosamine 1-phosphate. Reaction R05332. No gene is listed for this step.
(4) N-Acetyl-alpha-D-glucosamine 1-phosphate <=> UDP-N-acetyl-alpha-D-glucosamine. Reaction R00416. No gene is listed for this step.
(5) UDP-N-acetyl-alpha-D-glucosamine <=> UDP-N-acetyl-3-(1-carboxyvinyl)-D-glucosamine. Phosphoenolpyruvate + UDP-N-acetyl-alpha-D-glucosamine <=> UDP-N-acetyl-3-(1-carboxyvinyl)-D-glucosamine + Orthophosphate (R00660, EC 2.5.1.7). Catalysed by UDP-N-acetylglucosamine 1-carboxyvinyltransferase: murA (JOP69_04055).
(6) UDP-N-acetyl-3-(1-carboxyvinyl)-D-glucosamine <=> UDP-N-acetylmuramate. UDP-N-acetylmuramate + NAD+ <=> UDP-N-acetyl-3-(1-carboxyvinyl)-D-glucosamine + NADH + H+ (R03191, EC 1.3.1.98). Catalysed by UDP-N-acetylmuramate dehydrogenase: murB (JOP69_00800). Alternatively: UDP-N-acetylmuramate + NADP+ <=> UDP-N-acetyl-3-(1-carboxyvinyl)-D-glucosamine + NADPH + H+ (R03192, EC 1.3.1.98). Catalysed by UDP-N-acetylmuramate dehydrogenase: murB.

UDP-ManNAc3NAcA biosynthesis, UDP-GlcNAc => UDP-ManNAc3NAcA (module M01035, partly present):
(1) UDP-N-acetyl-alpha-D-glucosamine <=> UDP-N-acetyl-2-amino-2-deoxy-D-glucuronate. Reaction R00421 (JOP69_08765), as in step 1 of module M01036.
(2) UDP-N-acetyl-2-amino-2-deoxy-D-glucuronate <=> UDP-2-acetamido-2-deoxy-alpha-D-ribo-hex-3-uluronate. UDP-N-acetyl-2-amino-2-deoxy-D-glucuronate + NAD+ <=> UDP-2-acetamido-2-deoxy-alpha-D-ribo-hex-3-uluronate + NADH + H+ (R10140, EC 1.1.1.335). Catalysed by UDP-N-acetyl-2-amino-2-deoxyglucuronate dehydrogenase: JOP69_08760.
(3) UDP-2-acetamido-2-deoxy-alpha-D-ribo-hex-3-uluronate <=> UDP-2-acetamido-3-amino-2,3-dideoxy-alpha-D-glucuronate. UDP-2-acetamido-2-deoxy-alpha-D-ribo-hex-3-uluronate + L-Glutamate <=> UDP-2-acetamido-3-amino-2,3-dideoxy-alpha-D-glucuronate + 2-Oxoglutarate (R10141, EC 2.6.1.98). Catalysed by UDP-2-acetamido-2-deoxy-ribo-hexuluronate aminotransferase: JOP69_16110.
(4) UDP-2-acetamido-3-amino-2,3-dideoxy-alpha-D-glucuronate <=> UDP-2,3-diacetamido-2,3-dideoxy-alpha-D-glucuronate. Acetyl-CoA + UDP-2-acetamido-3-amino-2,3-dideoxy-alpha-D-glucuronate <=> CoA + UDP-2,3-diacetamido-2,3-dideoxy-alpha-D-glucuronate (R10100, EC 2.3.1.201). Catalysed by UDP-2-acetamido-3-amino-2,3-dideoxy-glucuronate N-acetyltransferase: JOP69_11165.
(5) UDP-2,3-diacetamido-2,3-dideoxy-alpha-D-glucuronate <=> UDP-2,3-diacetamido-2,3-dideoxy-alpha-D-mannuronate. Reaction R09600. No gene is listed for this step.

Phenylalanine biosynthesis, chorismate => phenylpyruvate => phenylalanine (module M00024, partly present):
(1) Chorismate <=> Prephenate (R01715, EC 5.4.99.5). Catalysed by chorismate mutase: JOP69_09590.
(2) Prephenate <=> Phenylpyruvate. Prephenate <=> Phenylpyruvate + H2O + CO2 (R01373, EC 4.2.1.51). Catalysed by prephenate dehydratase: JOP69_09605.
(3) Phenylpyruvate <=> L-Phenylalanine. L-Phenylalanine + 2-Oxoglutarate <=> Phenylpyruvate + L-Glutamate (R00694, EC 2.6.1.1, 2.6.1.9). Catalysed by aspartate aminotransferase: JOP69_00810, JOP69_16205; histidinol-phosphate aminotransferase: hisC.

Tyrosine biosynthesis, chorismate => HPP => tyrosine (module M00025, partly present):
(1) Chorismate <=> Prephenate. Reaction R01715 (JOP69_09590), as in step 1 of module M00024.
(2) Prephenate <=> 3-(4-Hydroxyphenyl)pyruvate. Prephenate + NAD+ <=> 3-(4-Hydroxyphenyl)pyruvate + CO2 + NADH + H+ (R01728, EC 1.3.1.12). Catalysed by prephenate dehydrogenase: JOP69_09595.
(3) 3-(4-Hydroxyphenyl)pyruvate <=> L-Tyrosine. L-Tyrosine + 2-Oxoglutarate <=> 3-(4-Hydroxyphenyl)pyruvate + L-Glutamate (R00734, EC 2.6.1.1, 2.6.1.9). Catalysed by aspartate aminotransferase: JOP69_00810, JOP69_16205; histidinol-phosphate aminotransferase: hisC.

Methionine degradation (module M00035, partly present):
(1) L-Methionine <=> S-Adenosyl-L-methionine. Orthophosphate + Diphosphate + S-Adenosyl-L-methionine <=> ATP + L-Methionine + H2O (R00177, EC 2.5.1.6). Catalysed by S-adenosylmethionine synthetase: metK (JOP69_14955).
(2) S-Adenosyl-L-methionine <=> S-Adenosyl-L-homocysteine. Reaction R04858. No gene is listed for this step.
(3) S-Adenosyl-L-homocysteine <=> L-Homocysteine. S-Adenosyl-L-homocysteine + H2O <=> Adenosine + L-Homocysteine (R00192, EC 3.13.2.1). Catalysed by adenosylhomocysteinase: JOP69_10680.
(4) L-Serine + L-Homocysteine <=> L-Cystathionine. L-Serine + L-Homocysteine <=> L-Cystathionine + H2O (R01290, EC 4.2.1.22). Catalysed by cystathionine beta-synthase: JOP69_06835.

C1-unit interconversion, prokaryotes (module M00140, partly present):
(1) Tetrahydrofolate <=> 5,10-Methylenetetrahydrofolate. Reaction R00945 (JOP69_03065), as in step 1 of module M00346.
(2) 5,10-Methylenetetrahydrofolate <=> 5,10-Methenyltetrahydrofolate. 5,10-Methylenetetrahydrofolate + NADP+ <=> 5,10-Methenyltetrahydrofolate + NADPH (R01220, EC 1.5.1.5). Catalysed by methylenetetrahydrofolate dehydrogenase (NADP+) / methenyltetrahydrofolate cyclohydrolase: folD (JOP69_05470).
(3) 5,10-Methenyltetrahydrofolate <=> 10-Formyltetrahydrofolate. 5,10-Methenyltetrahydrofolate + H2O <=> 10-Formyltetrahydrofolate + H+ (R01655, EC 3.5.4.9). Catalysed by methylenetetrahydrofolate dehydrogenase (NADP+) / methenyltetrahydrofolate cyclohydrolase: folD.
(4) 10-Formyltetrahydrofolate <=> Tetrahydrofolate. Reaction R00943. No gene is listed for this step.

Propanoyl-CoA metabolism, propanoyl-CoA => succinyl-CoA (module M00741, partly present):
(1) Propanoyl-CoA <=> (S)-Methylmalonyl-CoA. ATP + Propanoyl-CoA + HCO3- <=> ADP + Orthophosphate + (S)-Methylmalonyl-CoA (R01859, EC 6.4.1.3). Catalysed by propionyl-CoA carboxylase beta subunit: JOP69_18515.
(2) (S)-Methylmalonyl-CoA <=> (R)-Methylmalonyl-CoA. (R)-Methylmalonyl-CoA <=> (S)-Methylmalonyl-CoA (R02765, EC 5.1.99.1). Catalysed by methylmalonyl-CoA/ethylmalonyl-CoA epimerase: mce (JOP69_02795), mce (JOP69_13595).
(3) (R)-Methylmalonyl-CoA <=> Succinyl-CoA (R00833, EC 5.4.99.2). Catalysed by methylmalonyl-CoA mutase: JOP69_02825, scpA (JOP69_02830), JOP69_08555, scpA (JOP69_08565).

Guanine ribonucleotide degradation, GMP => Urate (module M00959, partly present):
(1) GMP <=> Guanosine. GMP + H2O <=> Guanosine + Orthophosphate (R01227, EC 3.1.3.5). Catalysed by 5'/3'-nucleotidase: surE (JOP69_09680).
(2) Guanosine <=> Guanine. Guanosine + Orthophosphate <=> Guanine + alpha-D-Ribose 1-phosphate (R02147, EC 2.4.2.1). Catalysed by purine-nucleoside phosphorylase: JOP69_08945; purine-nucleoside phosphorylase: deoD (JOP69_15115).
(3) Guanine <=> Xanthine. Guanine + H2O <=> Xanthine + Ammonia (R01676, EC 3.5.4.3). Catalysed by guanine deaminase: JOP69_05725.
(4) Xanthine <=> Urate. Reaction R02103 or R02107. No gene is listed for this step.

Thiamine salvage pathway, HMP/HET => TMP (module M00899, partly present):
(1) 5-(2-Hydroxyethyl)-4-methylthiazole <=> 4-Methyl-5-(2-phosphooxyethyl)thiazole. Reaction R04448. No gene is listed for this step.
(2) New starting compound: 4-Amino-5-hydroxymethyl-2-methylpyrimidine <=> 4-Amino-2-methyl-5-(phosphooxymethyl)pyrimidine. ATP + 4-Amino-5-hydroxymethyl-2-methylpyrimidine <=> ADP + 4-Amino-2-methyl-5-(phosphooxymethyl)pyrimidine (R03471, EC 2.7.1.49). Catalysed by hydroxymethylpyrimidine/phosphomethylpyrimidine kinase: JOP69_01165.
(3) 4-Amino-2-methyl-5-(phosphooxymethyl)pyrimidine <=> 4-Amino-5-hydroxymethyl-2-methylpyrimidine diphosphate. Reaction R04509 (JOP69_01165), as in step 7 of module M00127.
(4) 4-Amino-5-hydroxymethyl-2-methylpyrimidine diphosphate + 4-Methyl-5-(2-phosphooxyethyl)thiazole <=> Thiamin monophosphate. 4-Amino-5-hydroxymethyl-2-methylpyrimidine diphosphate + 4-Methyl-5-(2-phosphooxyethyl)thiazole <=> Diphosphate + Thiamin monophosphate (R03223, EC 2.5.1.3). Catalysed by thiamine-phosphate pyrophosphorylase: JOP69_01160, thiE, JOP69_03720.

GDP-D-Rha4N biosynthesis, Fru-6P => GDP-D-Rha4N (module M01006, partly present):
(1) D-Fructose 6-phosphate <=> D-Mannose 6-phosphate. D-Mannose 6-phosphate <=> D-Fructose 6-phosphate (R00772, EC 5.3.1.8). Catalysed by mannose-6-phosphate isomerase: JOP69_02395, manA (JOP69_04945).
(2) D-Mannose 6-phosphate <=> D-Mannose 1-phosphate (R01818, EC 5.4.2.8). Catalysed by phosphomannomutase: glmM (JOP69_14725), glmM (JOP69_17095).
(3) D-Mannose 1-phosphate <=> GDP-mannose. Reaction R00885. No gene is listed for this step.
(4) GDP-mannose <=> GDP-4-dehydro-6-deoxy-D-mannose. Reaction R00888 (gmd), as in step 1 of module M01016.
(5) GDP-4-dehydro-6-deoxy-D-mannose <=> GDP-4-amino-4,6-dideoxy-alpha-D-mannose. Reaction R10460. No gene is listed for this step.

Serine biosynthesis, glycerate-3P => serine (module M00020, partly present):
(1) 3-Phospho-D-glycerate <=> 3-Phosphonooxypyruvate. 3-Phospho-D-glycerate + NAD+ <=> 3-Phosphonooxypyruvate + NADH + H+ (R01513, EC 1.1.1.95). Catalysed by D-3-phosphoglycerate dehydrogenase / 2-oxoglutarate reductase: JOP69_02525, serA (JOP69_08210), JOP69_12225.
(2) 3-Phosphonooxypyruvate <=> O-Phospho-L-serine. O-Phospho-L-serine + 2-Oxoglutarate <=> 3-Phosphonooxypyruvate + L-Glutamate (R04173, EC 2.6.1.52). Catalysed by phosphoserine aminotransferase: serC (JOP69_02530).
(3) O-Phospho-L-serine <=> L-Serine. Reaction R00582. No gene is listed for this step.

Assimilatory nitrate reduction, nitrate => ammonia (module M00531, partly present):
(1) Nitrate <=> Nitrite. Nitrite + H2O + 2 Oxidized ferredoxin <=> Nitrate + 2 Reduced ferredoxin (R00791, EC 1.7.7.2). Catalysed by ferredoxin-nitrate reductase: JOP69_12580.
(2) Nitrite <=> Ammonia. Ammonia + 3 NAD+ + 2 H2O <=> Nitrite + 3 NADH + 3 H+ (R00787, EC 1.7.1.15). Catalysed by nitrite reductase (NADH) large subunit: nirB (JOP69_12545); nitrite reductase (NADH) small subunit: nirD (JOP69_12550).

Glycogen degradation, glycogen => glucose-6P (module M00855, partly present):
(1) Starch <=> D-Glucose 1-phosphate. Starch + Orthophosphate <=> Amylose + D-Glucose 1-phosphate (R02111, EC 2.4.1.1). Catalysed by glycogen phosphorylase: glgP (JOP69_08235); pullulanase: pulA (JOP69_16230).
(2) D-Glucose 1-phosphate <=> D-Glucose 6-phosphate (R08639, EC 5.4.2.2). Catalysed by phosphoglucomutase: JOP69_17495.

Zeaxanthin biosynthesis, lycopene => beta-carotene => zeaxanthin (module M01045, partly present):
(1) Lycopene <=> gamma-Carotene. Reaction R05341. No gene is listed for this step.
(2) gamma-Carotene <=> beta-Carotene. Reaction R03824. No gene is listed for this step.
(3) beta-Carotene => beta-Cryptoxanthin. beta-Carotene + 2 Reduced ferredoxin + H+ + Oxygen <=> beta-Cryptoxanthin + 2 Oxidized ferredoxin + H2O (R07558, EC 1.14.15.24). Catalysed by beta-carotene 3-hydroxylase: JOP69_05650.
(4) beta-Cryptoxanthin => Zeaxanthin. beta-Cryptoxanthin + 2 Reduced ferredoxin + H+ + Oxygen <=> Zeaxanthin + 2 Oxidized ferredoxin + H2O (R07559, EC 1.14.15.24). Catalysed by beta-carotene 3-hydroxylase: JOP69_05650.

Further reactions:
  (S)-3-Hydroxyhexadecanoyl-CoA <=> 3-Oxopalmitoyl-CoA. (S)-3-Hydroxyhexadecanoyl-CoA + NAD+ <=> 3-Oxopalmitoyl-CoA + NADH + H+ (R04737, EC 1.1.1.35). Catalysed by 3-hydroxyacyl-CoA dehydrogenase: JOP69_08425.
  3-Oxopalmitoyl-CoA <=> Tetradecanoyl-CoA + Acetyl-CoA. Tetradecanoyl-CoA + Acetyl-CoA <=> CoA + 3-Oxopalmitoyl-CoA (R03991, EC 2.3.1.16). Catalysed by acetyl-CoA acyltransferase: JOP69_08430.
  (S)-3-Hydroxytetradecanoyl-CoA <=> 3-Oxotetradecanoyl-CoA. (S)-3-Hydroxytetradecanoyl-CoA + NAD+ <=> 3-Oxotetradecanoyl-CoA + NADH (R04739, EC 1.1.1.35). Catalysed by 3-hydroxyacyl-CoA dehydrogenase: JOP69_08425.
  3-Oxotetradecanoyl-CoA <=> Lauroyl-CoA + Acetyl-CoA. Lauroyl-CoA + Acetyl-CoA <=> CoA + 3-Oxotetradecanoyl-CoA (R03858, EC 2.3.1.16). Catalysed by acetyl-CoA acyltransferase: JOP69_08430.
  (S)-3-Hydroxydodecanoyl-CoA <=> 3-Oxododecanoyl-CoA. (S)-3-Hydroxydodecanoyl-CoA + NAD+ <=> 3-Oxododecanoyl-CoA + NADH + H+ (R04741, EC 1.1.1.35). Catalysed by 3-hydroxyacyl-CoA dehydrogenase: JOP69_08425.
  3-Oxododecanoyl-CoA <=> Decanoyl-CoA + Acetyl-CoA. Decanoyl-CoA + Acetyl-CoA <=> CoA + 3-Oxododecanoyl-CoA (R04742, EC 2.3.1.16). Catalysed by acetyl-CoA acyltransferase: JOP69_08430.
  (S)-Hydroxydecanoyl-CoA <=> 3-Oxodecanoyl-CoA. (S)-Hydroxydecanoyl-CoA + NAD+ <=> 3-Oxodecanoyl-CoA + NADH + H+ (R04743, EC 1.1.1.35). Catalysed by 3-hydroxyacyl-CoA dehydrogenase: JOP69_08425.
  3-Oxodecanoyl-CoA <=> Octanoyl-CoA + Acetyl-CoA. Octanoyl-CoA + Acetyl-CoA <=> CoA + 3-Oxodecanoyl-CoA (R03778, EC 2.3.1.16). Catalysed by acetyl-CoA acyltransferase: JOP69_08430.
  (S)-3-Hydroxyoctanoyl-CoA <=> 3-Oxooctanoyl-CoA. (S)-3-Hydroxyoctanoyl-CoA + NAD+ <=> 3-Oxooctanoyl-CoA + NADH + H+ (R04745, EC 1.1.1.35). Catalysed by 3-hydroxyacyl-CoA dehydrogenase: JOP69_08425.
  3-Oxooctanoyl-CoA <=> Hexanoyl-CoA + Acetyl-CoA. Hexanoyl-CoA + Acetyl-CoA <=> CoA + 3-Oxooctanoyl-CoA (R04747, EC 2.3.1.16). Catalysed by acetyl-CoA acyltransferase: JOP69_08430.
  (S)-Hydroxyhexanoyl-CoA <=> 3-Oxohexanoyl-CoA. (S)-Hydroxyhexanoyl-CoA + NAD+ <=> 3-Oxohexanoyl-CoA + NADH + H+ (R04748, EC 1.1.1.35). Catalysed by 3-hydroxyacyl-CoA dehydrogenase: JOP69_08425.
  3-Oxohexanoyl-CoA <=> Butanoyl-CoA + Acetyl-CoA. Acetyl-CoA + Butanoyl-CoA <=> CoA + 3-Oxohexanoyl-CoA (R01177, EC 2.3.1.16, 2.3.1.9). Catalysed by acetyl-CoA C-acetyltransferase: JOP69_07315; acetyl-CoA acyltransferase: JOP69_08430.
  Crotonoyl-CoA <=> (S)-3-Hydroxybutanoyl-CoA. (S)-3-Hydroxybutanoyl-CoA <=> Crotonoyl-CoA + H2O (R03026, EC 4.2.1.150). Catalysed by short-chain-enoyl-CoA hydratase: JOP69_13770.
  (S)-3-Hydroxybutanoyl-CoA <=> Acetoacetyl-CoA. (S)-3-Hydroxybutanoyl-CoA + NAD+ <=> Acetoacetyl-CoA + NADH + H+ (R01975, EC 1.1.1.35). Catalysed by 3-hydroxyacyl-CoA dehydrogenase: JOP69_08425.
  3-Oxopropanoate <=> 3-Hydroxypropanoate. 3-Hydroxypropanoate + NADP+ <=> 3-Oxopropanoate + NADPH + H+ (R09289, EC 1.1.1.-). Catalysed by 3-hydroxy acid dehydrogenase / malonic semialdehyde reductase: JOP69_11550.
  Propenoyl-CoA <=> Propanoyl-CoA. Propanoyl-CoA + NADP+ <=> Propenoyl-CoA + NADPH + H+ (R00919, EC 1.3.1.-). Catalysed by acrylyl-CoA reductase (NADPH): JOP69_06655.
  4-Hydroxy-2-oxopentanoate <=> Pyruvate + Acetaldehyde. Acetaldehyde + Pyruvate <=> 4-Hydroxy-2-oxopentanoate (R00750, EC 4.1.3.39). Catalysed by 4-hydroxy 2-oxovalerate aldolase: JOP69_08725.
  3-Oxo-OPC8-CoA <=> OPC6-CoA. OPC6-CoA + Acetyl-CoA <=> CoA + 3-Oxo-OPC8-CoA (R07891, EC 2.3.1.16). Catalysed by acetyl-CoA acyltransferase: JOP69_08430.
  3-Oxo-OPC6-CoA <=> OPC4-CoA. OPC4-CoA + Acetyl-CoA <=> CoA + 3-Oxo-OPC6-CoA (R07895, EC 2.3.1.16). Catalysed by acetyl-CoA acyltransferase: JOP69_08430.
  3-Oxo-OPC4-CoA <=> (+)-7-Isojasmonic acid CoA. (+)-7-Isojasmonic acid CoA + Acetyl-CoA <=> CoA + 3-Oxo-OPC4-CoA (R07899, EC 2.3.1.16). Catalysed by acetyl-CoA acyltransferase: JOP69_08430.
  (2S)-Ethylmalonyl-CoA <=> (2R)-Ethylmalonyl-CoA (R09979, EC 5.1.99.1). Catalysed by methylmalonyl-CoA/ethylmalonyl-CoA epimerase: mce.
  2-Oxoglutarate <=> L-Glutamate. L-Glutamate + NADP+ + H2O <=> 2-Oxoglutarate + Ammonia + NADPH + H+ (R00248, EC 1.4.1.13, 1.4.1.4). Catalysed by glutamate dehydrogenase (NADP+): gdhA (JOP69_12505), gdhA (JOP69_12510); glutamate synthase (NADPH) large chain: gltB (JOP69_08845); glutamate synthase (NADPH) small chain: JOP69_08850.
  D-Erythrose 4-phosphate + Glycerone phosphate <=> Sedoheptulose 1,7-bisphosphate. Sedoheptulose 1,7-bisphosphate <=> Glycerone phosphate + D-Erythrose 4-phosphate (R01829, EC 4.1.2.13). Catalysed by fructose-bisphosphate aldolase, class I: JOP69_16260; fructose-bisphosphate aldolase, class II: JOP69_01795, fbaA.
  5-Methylthio-D-ribose <=> S-Methyl-5-thio-D-ribose 1-phosphate. ATP + 5-Methylthio-D-ribose <=> ADP + S-Methyl-5-thio-D-ribose 1-phosphate (R04143, EC 2.7.1.100). Catalysed by 5-methylthioribose kinase: JOP69_10720.
  5-Oxopentanoate <=> Glutarate. 5-Oxopentanoate + NAD+ + H2O <=> Glutarate + NADH + H+ (R02401, EC 1.2.1.20). Catalysed by succinate-semialdehyde dehydrogenase / glutarate-semialdehyde dehydrogenase: JOP69_03145, JOP69_18205.
  Glutaryl-CoA <=> Crotonoyl-CoA. Glutaryl-CoA + Electron-transferring flavoprotein <=> Crotonoyl-CoA + Reduced electron-transferring flavoprotein + CO2 (R02488, EC 1.3.8.6). Catalysed by glutaryl-CoA dehydrogenase: JOP69_13345.
  L-Lysine <=> D-Lysine (R00460, EC 5.1.1.10). Catalysed by amino-acid racemase: JOP69_01005, JOP69_04135.
  Precorrin 2 <=> Precorrin 3A. S-Adenosyl-L-methionine + Precorrin 2 <=> S-Adenosyl-L-homocysteine + Precorrin 3A + H+ (R03948, EC 2.1.1.130). Catalysed by precorrin-2/cobalt-factor-2 C20-methyltransferase: cobI.
  Precorrin 6X <=> Precorrin 6Y. Precorrin 6Y + NADP+ <=> Precorrin 6X + NADPH + H+ (R05150, EC 1.3.1.54). Catalysed by precorrin-6A/cobalt-precorrin-6A reductase: JOP69_01270.
  Precorrin 6Y <=> Precorrin 8X. 2 S-Adenosyl-L-methionine + Precorrin 6Y <=> 2 S-Adenosyl-L-homocysteine + Precorrin 8X + CO2 (R05149, EC 2.1.1.132). Catalysed by precorrin-6B C5,15-methyltransferase / cobalt-precorrin-6B C5,C15-methyltransferase: cbiE.
  Hydrogenobyrinate <=> Hydrogenobyrinate a,c diamide. Hydrogenobyrinate + 2 L-Glutamine + 2 ATP + 2 H2O <=> Hydrogenobyrinate a,c diamide + 2 Orthophosphate + 2 L-Glutamate + 2 ADP (R05224, EC 6.3.5.9). Catalysed by cobyrinic acid a,c-diamide synthase: JOP69_01250.
  Hydrogenobyrinate a,c diamide <=> Cob(II)yrinate a,c diamide. Hydrogenobyrinate a,c diamide + Cobalt ion + ATP + H2O <=> Cob(II)yrinate a,c diamide + Orthophosphate + ADP + H+ (R05227, EC 6.6.1.2). Catalysed by cobaltochelatase CobN: cobN (JOP69_01225).
  2-Phosphoglycolate <=> Glycolate. 2-Phosphoglycolate + H2O <=> Glycolate + Orthophosphate (R01334, EC 3.1.3.18). Catalysed by phosphoglycolate phosphatase: JOP69_12595.
  Uridine <=> alpha-D-Ribose 1-phosphate. Uridine + Orthophosphate <=> Uracil + alpha-D-Ribose 1-phosphate (R01876, EC 2.4.2.3). Catalysed by uridine phosphorylase: JOP69_17365.
  2-Methoxy-6-all-trans-polyprenyl-1,4-benzoquinol <=> 5-Methoxy-2-methyl-3-(all-trans-polyprenyl)benzene-1,4-diol. S-Adenosyl-L-methionine + 2-Methoxy-6-all-trans-polyprenyl-1,4-benzoquinol <=> S-Adenosyl-L-homocysteine + 5-Methoxy-2-methyl-3-(all-trans-polyprenyl)benzene-1,4-diol (R09737, EC 2.1.1.201). Catalysed by demethylmenaquinone methyltransferase / 2-methoxy-6-polyprenyl-1,4-benzoquinol methylase: ubiE.
  UDP-glucose <=> UDP-glucuronate. UDP-glucose + H2O + 2 NAD+ <=> UDP-glucuronate + 2 NADH + 2 H+ (R00286, EC 1.1.1.22). Catalysed by UDPglucose 6-dehydrogenase: JOP69_08745.
  beta-D-Glucuronoside <=> D-Glucuronate. H2O + beta-D-Glucuronoside <=> D-Glucuronate + Alcohol (R01478, EC 3.2.1.31). Catalysed by beta-glucuronidase: JOP69_16080, JOP69_17015.
  D-Xylulose <=> D-Xylulose 5-phosphate. ATP + D-Xylulose <=> ADP + D-Xylulose 5-phosphate (R01639, EC 2.7.1.17). Catalysed by xylulokinase: JOP69_09905.
  trans-Cinnamate <=> cis-3-(3-Carboxyethenyl)-3,5-cyclohexadiene-1,2-diol. trans-Cinnamate + Oxygen + NADH + H+ <=> cis-3-(3-Carboxyethenyl)-3,5-cyclohexadiene-1,2-diol + NAD+ (R06783, EC 1.14.12.19). Catalysed by 3-phenylpropionate/trans-cinnamate dioxygenase ferredoxin reductase component: JOP69_01850.
  (GlcA)2 (GlcN)1 (GlcNAc)1 (S)3 <=> (GlcA)2 (GlcN)1 (GlcNAc)1 (S)2. G13036 + H2O <=> G13037 + Sulfate (R07814, EC 3.10.1.1). Catalysed by N-sulfoglucosamine sulfohydrolase: JOP69_01545.
  (GlcA)2 (GlcNAc)1 (S)1 <=> (GlcA)1 (GlcNAc)1 (S)1. G13040 + H2O <=> G09660 + D-Glucuronate (R07818, EC 3.2.1.31). Catalysed by beta-glucuronidase: JOP69_16080, JOP69_17015.
  Phenylacetyl-CoA <=> 2-(1,2-Epoxy-1,2-dihydrophenyl)acetyl-CoA. Phenylacetyl-CoA + Oxygen + NADPH + H+ <=> 2-(1,2-Epoxy-1,2-dihydrophenyl)acetyl-CoA + H2O + NADP+ (R09838, EC 1.14.13.149). Catalysed by ring-1,2-phenylacetyl-CoA epoxidase subunit PaaE: JOP69_13010.
  (3S)-3-Hydroxyadipyl-CoA <=> 3-Oxoadipyl-CoA. (3S)-3-Hydroxyadipyl-CoA + NAD+ <=> 3-Oxoadipyl-CoA + NADH + H+ (R06941, EC 1.1.1.157). Catalysed by 3-hydroxybutyryl-CoA dehydrogenase: JOP69_06790, JOP69_17835.
  3-Oxoadipyl-CoA <=> Succinyl-CoA. Succinyl-CoA + Acetyl-CoA <=> CoA + 3-Oxoadipyl-CoA (R00829, EC 2.3.1.16). Catalysed by acetyl-CoA acyltransferase: JOP69_08430.
  Coproporphyrin III <=> Fe-coproporphyrin III. Fe-coproporphyrin III + 2 H+ <=> Coproporphyrin III + Fe2+ (R11329, EC 4.99.1.9). Catalysed by protoporphyrin/coproporphyrin ferrochelatase: hemH.
  (Z)-But-2-ene-1,2,3-tricarboxylate <=> (2S,3R)-3-Hydroxybutane-1,2,3-tricarboxylate. (2S,3R)-3-Hydroxybutane-1,2,3-tricarboxylate <=> (Z)-But-2-ene-1,2,3-tricarboxylate + H2O (R04425, EC 4.2.1.99). Catalysed by aconitate hydratase 2 / 2-methylisocitrate dehydratase: JOP69_04030; aconitate hydratase A / 2-methylisocitrate dehydratase: JOP69_04020.
  L-Leucine <=> 4-Methyl-2-oxopentanoate. L-Leucine + 2-Oxoglutarate <=> 4-Methyl-2-oxopentanoate + L-Glutamate (R01090, EC 2.6.1.42). Catalysed by branched-chain amino acid aminotransferase: JOP69_06030, JOP69_10090.
  3-Methylcrotonyl-CoA <=> 3-Methylglutaconyl-CoA. ATP + 3-Methylcrotonyl-CoA + HCO3- <=> ADP + Orthophosphate + 3-Methylglutaconyl-CoA (R04138, EC 6.4.1.4). Catalysed by 3-methylcrotonyl-CoA carboxylase beta subunit: JOP69_00705.
  (S)-3-Hydroxy-3-methylglutaryl-CoA <=> Acetoacetate. (S)-3-Hydroxy-3-methylglutaryl-CoA <=> Acetyl-CoA + Acetoacetate (R01360, EC 4.1.3.4). Catalysed by hydroxymethylglutaryl-CoA lyase: JOP69_00855.
  D-Glyceraldehyde 3-phosphate + Pyruvate <=> 1-Deoxy-D-xylulose 5-phosphate. Pyruvate + D-Glyceraldehyde 3-phosphate <=> 1-Deoxy-D-xylulose 5-phosphate + CO2 (R05636, EC 2.2.1.7). Catalysed by 1-deoxy-D-xylulose-5-phosphate synthase: dxs (JOP69_11000).
  Oxaloacetate <=> L-Aspartate. L-Aspartate + 2-Oxoglutarate <=> Oxaloacetate + L-Glutamate (R00355, EC 2.6.1.1). Catalysed by aspartate aminotransferase: JOP69_00810, JOP69_16205.
  Anthraniloyl-CoA <=> 2-Methylquinolin-4-ol. Anthraniloyl-CoA + 2 Malonyl-CoA <=> 2-Methylquinolin-4-ol + 3 CO2 + 3 CoA (R12049, EC 2.3.1.-). Catalysed by acyl carrier protein: JOP69_11940, JOP69_12015, JOP69_16465.
  Indoleglycerol phosphate <=> Indole. Indoleglycerol phosphate <=> Indole + D-Glyceraldehyde 3-phosphate (R02340, EC 4.2.1.20). Catalysed by tryptophan synthase alpha chain: JOP69_16395; tryptophan synthase beta chain: trpB.
  Nitrite <=> Nitric oxide. Nitric oxide + H2O + Ferricytochrome c <=> Nitrite + Ferrocytochrome c + H+ (R00783, EC 1.7.2.1). Catalysed by nitrite reductase (NO-forming): nirK (JOP69_03965).
  Nitrite <=> Nitric oxide. Nitric oxide + H2O + Oxidized azurin <=> Nitrite + Reduced azurin + H+ (R00785, EC 1.7.2.1). Catalysed by nitrite reductase (NO-forming): nirK.
  Nitric oxide <=> Nitrous oxide. 2 Nitric oxide + 2 Ferrocytochrome c + 2 H+ <=> Nitrous oxide + 2 Ferricytochrome c + H2O (R00294, EC 1.7.2.5). Catalysed by nitric oxide reductase subunit B: JOP69_03830.
  Acetate <=> Acetyl-CoA. ATP + Acetate + CoA <=> AMP + Diphosphate + Acetyl-CoA (R00235, EC 6.2.1.1). Catalysed by acetyl-CoA synthetase: acs (JOP69_18480).
  L-Gulonate <=> L-Gulono-1,4-lactone. L-Gulono-1,4-lactone + H2O <=> L-Gulonate (R02933, EC 3.1.1.17). Catalysed by gluconolactonase: JOP69_09810, JOP69_16235.
  2-Amino-3-carboxymuconate semialdehyde <=> 2-Aminomuconate semialdehyde. 2-Amino-3-carboxymuconate semialdehyde <=> 2-Aminomuconate semialdehyde + CO2 (R04323, EC 4.1.1.45). Catalysed by aminocarboxymuconate-semialdehyde decarboxylase: JOP69_08140.
  5,10-Methylenetetrahydrofolate <=> 5-Methyltetrahydrofolate. 5-Methyltetrahydrofolate + NAD+ <=> 5,10-Methylenetetrahydrofolate + NADH + H+ (R07168, EC 1.5.1.54). Catalysed by methylenetetrahydrofolate reductase (NADH): metF (JOP69_15080).
  2-Oxo-3-hydroxy-4-phosphobutanoate <=> O-Phospho-4-hydroxy-L-threonine. O-Phospho-4-hydroxy-L-threonine + 2-Oxoglutarate <=> 2-Oxo-3-hydroxy-4-phosphobutanoate + L-Glutamate (R05085, EC 2.6.1.52). Catalysed by phosphoserine aminotransferase: serC.
  3-Amino-2-oxopropyl phosphate <=> Pyridoxine phosphate. 3-Amino-2-oxopropyl phosphate + 1-Deoxy-D-xylulose 5-phosphate <=> Pyridoxine phosphate + Orthophosphate + 2 H2O (R05838, EC 2.6.99.2). Catalysed by pyridoxine 5-phosphate synthase: JOP69_15205.
  Pyridoxine phosphate <=> Pyridoxal phosphate. Pyridoxine phosphate + Oxygen <=> Hydrogen peroxide + Pyridoxal phosphate (R00278, EC 1.4.3.5). Catalysed by pyridoxamine 5'-phosphate oxidase: pdxH (JOP69_06950).
  D-Galactonate <=> 2-Dehydro-3-deoxy-D-galactonate. D-Galactonate <=> 2-Dehydro-3-deoxy-D-galactonate + H2O (R03033, EC 4.2.1.6). Catalysed by galactonate dehydratase: dgoD (JOP69_18220).
  D-Glyceraldehyde 3-phosphate <=> 3-Phospho-D-glycerate. D-Glyceraldehyde 3-phosphate + NADP+ + H2O <=> 3-Phospho-D-glycerate + NADPH + H+ (R01058, EC 1.2.1.9). Catalysed by glyceraldehyde-3-phosphate dehydrogenase (NADP+): JOP69_10335.
  IMP <=> Inosine. IMP + H2O <=> Inosine + Orthophosphate (R01126, EC 3.1.3.5). Catalysed by 5'/3'-nucleotidase: surE.
  AMP <=> Adenosine. AMP + H2O <=> Adenosine + Orthophosphate (R00183, EC 3.1.3.5). Catalysed by 5'/3'-nucleotidase: surE.
  Inosine <=> Hypoxanthine. Inosine + Orthophosphate <=> Hypoxanthine + alpha-D-Ribose 1-phosphate (R01863, EC 2.4.2.1). Catalysed by purine-nucleoside phosphorylase: JOP69_08945; purine-nucleoside phosphorylase: deoD.
  Thiamin monophosphate <=> Thiamine. Thiamin monophosphate + H2O <=> Thiamine + Orthophosphate (R02135, EC 3.1.3.1, 3.1.3.100). Catalysed by alkaline phosphatase: JOP69_09825; ribosome biogenesis GTPase / thiamine phosphate phosphatase: rsgA (JOP69_09580).
  Thiamine <=> Thiamin diphosphate. ATP + Thiamine <=> AMP + Thiamin diphosphate (R00619, EC 2.7.6.2). Catalysed by thiamine pyrophosphokinase: JOP69_14180.
  2-trans,6-trans-Farnesal <=> Farnesoic acid. 2-trans,6-trans-Farnesal + NAD+ + H2O <=> Farnesoic acid + NADH + H+ (R08146, EC 1.2.1.3). Catalysed by aldehyde dehydrogenase (NAD+): JOP69_15655.
  N-Formimino-L-glutamate <=> L-Glutamate. N-Formimino-L-glutamate + H2O <=> L-Glutamate + Formamide (R02285, EC 3.5.3.8). Catalysed by formiminoglutamase: JOP69_14550.
  Dethiobiotin <=> Biotin. Dethiobiotin + Sulfur donor + 2 S-Adenosyl-L-methionine + 2 e- + 2 H+ <=> Biotin + 2 L-Methionine + 2 5'-Deoxyadenosine (R01078, EC 2.8.1.6). Catalysed by biotin synthase: bioB (JOP69_10955).
  L-Threonine <=> 2-Oxobutanoate. L-Threonine <=> 2-Oxobutanoate + Ammonia (R00996, EC 4.3.1.19). Catalysed by threonine dehydratase: ilvA (JOP69_10340).
  7,8-Dihydroneopterin 3'-triphosphate <=> 6-Pyruvoyltetrahydropterin. 7,8-Dihydroneopterin 3'-triphosphate <=> 6-Pyruvoyltetrahydropterin + Triphosphate (R04286, EC 4.2.3.12). Catalysed by 6-pyruvoyltetrahydropterin/6-carboxytetrahydropterin synthase: JOP69_07145, JOP69_12840.
  Ammonia <=> L-Glutamine. ATP + L-Glutamate + Ammonia <=> ADP + Orthophosphate + L-Glutamine (R00253, EC 6.3.1.2). Catalysed by glutamine synthetase: JOP69_09110, JOP69_09115.
  (2R)-3-Sulfolactate <=> 3-Sulfopyruvate. (2R)-3-Sulfolactate + NAD+ <=> 3-Sulfopyruvate + NADH + H+ (R07136, EC 1.1.1.37). Catalysed by malate dehydrogenase: mdh.
  N-Acetylornithine <=> L-Ornithine. N-Acetylornithine + H2O <=> Acetate + L-Ornithine (R00669, EC 3.5.1.16). Catalysed by acetylornithine deacetylase: JOP69_05600.
  D-Glucuronate <=> D-Fructuronate (R01482, EC 5.3.1.12). Catalysed by glucuronate isomerase: uxaC.
  4-Fumarylacetoacetate <=> Acetoacetate + Fumarate. Acetoacetate + Fumarate <=> 4-Fumarylacetoacetate + H2O (R01364, EC 3.7.1.2). Catalysed by fumarylacetoacetase: fahA (JOP69_03060).
  3-Dehydrosphinganine <=> Sphinganine. Sphinganine + NADP+ <=> 3-Dehydrosphinganine + NADPH + H+ (R02978, EC 1.1.1.102). Catalysed by 3-dehydrosphinganine reductase: JOP69_17515.
  4'-Dephosphorylated 1-PEtN-KDO-lipid A <=> H. pylori KDO-lipid A. 4'-Dephosphorylated 1-PEtN-KDO-lipid A + H2O <=> H. pylori KDO-lipid A + (R)-3-(Tetradecanoyloxy)hexadecanoic acid (R12204, EC 3.1.1.-). Catalysed by lipid A 3-O-deacylase: JOP69_05955.
  L-Serine <=> Pyruvate. L-Serine <=> Pyruvate + Ammonia (R00220, EC 4.3.1.17, 4.3.1.19). Catalysed by L-serine dehydratase: JOP69_08025; threonine dehydratase: ilvA.
  3-Aminopropanal <=> beta-Alanine. 3-Aminopropanal + NAD+ + H2O <=> beta-Alanine + NADH + H+ (R00904, EC 1.2.1.3). Catalysed by aldehyde dehydrogenase (NAD+): JOP69_15655.
  L-Histidine <=> Hercynine. L-Histidine + 3 S-Adenosyl-L-methionine + H+ <=> Hercynine + 3 S-Adenosyl-L-homocysteine (R01169, EC 2.1.1.44). Catalysed by L-histidine Nalpha-methyltransferase: egtD (JOP69_01000).
  L-Arginine <=> Agmatine. L-Arginine <=> Agmatine + CO2 (R00566, EC 4.1.1.19). Catalysed by arginine decarboxylase: JOP69_04305.
  N4-Acetylaminobutanal <=> 4-Acetamidobutanoate. N4-Acetylaminobutanal + NAD+ + H2O <=> 4-Acetamidobutanoate + NADH + H+ (R05050, EC 1.2.1.3). Catalysed by aldehyde dehydrogenase (NAD+): JOP69_15655.
  (S)-Malate <=> Pyruvate + CO2. (S)-Malate + NADP+ <=> Pyruvate + CO2 + NADPH + H+ (R00216, EC 1.1.1.40). Catalysed by malate dehydrogenase (oxaloacetate-decarboxylating)(NADP+): JOP69_11060.
  1-Acyl-sn-glycerol 3-phosphate <=> Phosphatidate. Phosphatidate + CoA <=> 1-Acyl-sn-glycerol 3-phosphate + Acyl-CoA (R02241, EC 2.3.1.51). Catalysed by 1-acyl-sn-glycerol-3-phosphate acyltransferase: JOP69_10915, JOP69_13100.
  2,5-Dioxopentanoate <=> 2-Oxoglutarate. 2,5-Dioxopentanoate + NADP+ + H2O <=> 2-Oxoglutarate + NADPH + H+ (R00264, EC 1.2.1.3). Catalysed by aldehyde dehydrogenase (NAD+): JOP69_15655.
  alpha-Carotene <=> Zeinoxanthin. alpha-Carotene + 2 Reduced ferredoxin + H+ + Oxygen <=> Zeinoxanthin + 2 Oxidized ferredoxin + H2O (R07530, EC 1.14.15.24). Catalysed by beta-carotene 3-hydroxylase: JOP69_05650.
  Canthaxanthin <=> Phoenicoxanthin. Canthaxanthin + 2 Reduced ferredoxin + H+ + Oxygen <=> Phoenicoxanthin + 2 Oxidized ferredoxin + H2O (R07568, EC 1.14.15.24). Catalysed by beta-carotene 3-hydroxylase: JOP69_05650.
  Phoenicoxanthin <=> Astaxanthin. Phoenicoxanthin + 2 Reduced ferredoxin + H+ + Oxygen <=> Astaxanthin + 2 Oxidized ferredoxin + H2O (R07572, EC 1.14.15.24). Catalysed by beta-carotene 3-hydroxylase: JOP69_05650.
  1,6-Anhydro-N-acetyl-beta-muramate <=> N-Acetylmuramic acid 6-phosphate. ATP + 1,6-Anhydro-N-acetyl-beta-muramate + H2O <=> ADP + N-Acetylmuramic acid 6-phosphate (R12755, EC 2.7.1.170). Catalysed by anhydro-N-acetylmuramic acid kinase: JOP69_08810.
  Succinate semialdehyde <=> Succinate. Succinate semialdehyde + NAD+ + H2O <=> Succinate + NADH + H+ (R00713, EC 1.2.1.16). Catalysed by succinate-semialdehyde dehydrogenase / glutarate-semialdehyde dehydrogenase: JOP69_03145, JOP69_18205.
  Succinate semialdehyde <=> Succinate. Succinate semialdehyde + NADP+ + H2O <=> Succinate + NADPH + H+ (R00714, EC 1.2.1.16, 1.2.1.79). Catalysed by succinate-semialdehyde dehydrogenase / glutarate-semialdehyde dehydrogenase: JOP69_03145, JOP69_18205.
  alpha-D-Glucose 6-phosphate <=> D-Glucose 1-phosphate. D-Glucose 1-phosphate <=> alpha-D-Glucose 6-phosphate (R00959, EC 5.4.2.2). Catalysed by phosphoglucomutase: JOP69_17495.
  L-Ornithine <=> D-Ornithine (R00672, EC 5.1.1.10). Catalysed by amino-acid racemase: JOP69_01005, JOP69_04135.
  L-Arogenate <=> L-Phenylalanine. L-Arogenate <=> L-Phenylalanine + H2O + CO2 (R00691, EC 4.2.1.51). Catalysed by prephenate dehydratase: JOP69_09605.
  L-Glutamate 5-semialdehyde <=> L-Glutamate. L-Glutamate 5-semialdehyde + NADP+ + H2O <=> L-Glutamate + NADPH + H+ (R13148, EC 1.2.1.88). Catalysed by 1-pyrroline-5-carboxylate dehydrogenase: pruA (JOP69_09465).
  UDP-N-acetyl-alpha-D-glucosamine <=> UDP-N-acetyl-D-mannosamine (R00420, EC 5.1.3.14). Catalysed by UDP-N-acetylglucosamine 2-epimerase (non-hydrolysing): wecB (JOP69_00490).
  Hexadecanoic acid <=> Palmitoyl-CoA. ATP + Hexadecanoic acid + CoA <=> AMP + Palmitoyl-CoA + Diphosphate (R01280, EC 6.2.1.3). Catalysed by long-chain-fatty-acid---CoA ligase: JOP69_04205, JOP69_07185.
  D-Ribose 5-phosphate <=> 5-Phospho-alpha-D-ribose 1-diphosphate. ATP + D-Ribose 5-phosphate <=> AMP + 5-Phospho-alpha-D-ribose 1-diphosphate (R01049, EC 2.7.6.1). Catalysed by ribose-phosphate pyrophosphokinase: JOP69_12820.
  2-Oxoadipate <=> Glutaryl-CoA. 2-Oxoadipate + CoA + NAD+ <=> Glutaryl-CoA + CO2 + NADH + H+ (R01933, EC 1.2.1.-). Catalysed by dihydrolipoyl dehydrogenase: lpdA; 2-oxoglutarate dehydrogenase E2 component (dihydrolipoamide succinyltransferase): JOP69_00125, odhB.
  Malonyl-[acyl-carrier protein] + Hexadecanoyl-[acp] <=> 3-Oxostearoyl-[acp]. Hexadecanoyl-[acp] + Malonyl-[acyl-carrier protein] <=> 3-Oxostearoyl-[acp] + Acyl-carrier protein + CO2 (R07762, EC 2.3.1.179, 2.3.1.41). Catalysed by 3-oxoacyl-[acyl-carrier-protein] synthase I: JOP69_12020; 3-oxoacyl-[acyl-carrier-protein] synthase II: fabF.
  3-Oxostearoyl-[acp] <=> (3R)-3-Hydroxyoctadecanoyl-[acyl-carrier protein]. 3-Oxostearoyl-[acp] + NADPH + H+ <=> (3R)-3-Hydroxyoctadecanoyl-[acyl-carrier protein] + NADP+ (R07763, EC 1.1.1.100). Catalysed by 3-oxoacyl-[acyl-carrier protein] reductase: fabG, JOP69_08150, JOP69_08515, JOP69_17630.
  (3R)-3-Hydroxyoctadecanoyl-[acyl-carrier protein] <=> (2E)-Octadecenoyl-[acp]. (3R)-3-Hydroxyoctadecanoyl-[acyl-carrier protein] <=> (2E)-Octadecenoyl-[acp] + H2O (R07764, EC 2.3.1.-, 4.2.1.-). Catalysed by 3-hydroxyacyl-[acyl-carrier-protein] dehydratase: JOP69_12025.
  (2E)-Octadecenoyl-[acp] <=> Octadecanoyl-[acyl-carrier protein]. (2E)-Octadecenoyl-[acp] + NADH + H+ <=> Octadecanoyl-[acyl-carrier protein] + NAD+ (R07765, EC 1.3.1.9). Catalysed by enoyl-[acyl-carrier protein] reductase I: JOP69_17275; enoyl-[acyl-carrier protein] reductase II: JOP69_05360.
  Octanoic acid <=> [Lipoyl-carrier protein E2]-N6-octanoyl-L-lysine. ATP + Octanoic acid + Lipoyl-carrier protein E2 <=> [Lipoyl-carrier protein E2]-N6-octanoyl-L-lysine + AMP + Diphosphate (R12429, EC 6.3.1.20). Catalysed by lipoate---protein ligase: JOP69_06555.
